One subsystem of The Consensus Genome-Scale Metabolic Model of Yeast (hongzhonglu/digital_cell_course), a genome-scale metabolic model of Saccharomyces cerevisiae S288C: 19 reactions and 14 genes.

1. acyl-CoA:sterol acyltransferase (oleoyl-CoA:ergosterol), ER membrane, EC 2.3.1.26
   oleoyl-CoA + ergosterol → CoA + ergosteryl oleate  (endoplasmic reticulum membrane)
   Genes: ARE1 [YCR048W] or ARE2 [YNR019W]
   Evidence: PMID 10672016
   Note: rxnDirection curated (PR #227)

2. acyl-CoA:sterol acyltransferase (palmitoleoyl-CoA:ergosterol), ER membrane, EC 2.3.1.26
   palmitoleoyl-CoA(4-) + ergosterol ⇌ CoA + ergosteryl palmitoleate  (endoplasmic reticulum membrane)
   Genes: ARE1 [YCR048W] or ARE2 [YNR019W]
   Evidence: PMID 10672016

3. C-s24 sterol reductase, EC 1.3.1.71
   ergosta-5,7,22,24(28)-tetraen-3beta-ol + H+ + NADPH → ergosterol + NADP(+)  (endoplasmic reticulum)
   Genes: ERG4 [YGL012W]

4. lanosterol synthase, EC 5.4.99.7
   (S)-2,3-epoxysqualene → lanosterol  (cytoplasm)
   Genes: ERG7 [YHR072W]

5. cytochrome P450 lanosterol 14-alpha-demethylase (NADP), EC 1.14.13.70, 1.6.2.4
   2 H+ + lanosterol + 3 NADPH + 3 oxygen → 4,4-dimethyl-5alpha-cholesta-8,14,24-trien-3beta-ol + formate + 4 H2O + 3 NADP(+)  (cytoplasm)
   Genes: ERG11 [YHR007C] and NCP1 [YHR042W]
   Evidence: PMID 10622712

6. C-14 sterol reductase, EC 1.3.1.70
   4,4-dimethyl-5alpha-cholesta-8,14,24-trien-3beta-ol + H+ + NADPH → 14-demethyllanosterol + NADP(+)  (cytoplasm)
   Genes: ERG24 [YNL280C]

7. C-4 sterol methyl oxidase (4,4-dimethylzymosterol), EC 1.14.13.72
   14-demethyllanosterol [cytoplasm] + 5 H+ [cytoplasm] + 3 oxygen [cytoplasm] + 6 Ferrocytochrome b5 [endoplasmic reticulum membrane] → 4beta-methylzymosterol-4alpha-carboxylic acid [cytoplasm] + 4 H2O [cytoplasm] + 6 Ferricytochrome b5 [endoplasmic reticulum membrane]
   Genes: ERG25 [YGR060W]
   Note: model.S(601,217) curated (PR #222)

8. C-3 sterol dehydrogenase (4-methylzymosterol), EC 1.1.1.170
   4beta-methylzymosterol-4alpha-carboxylic acid + NAD → 3-dehydro-4-methylzymosterol + CO2 + NADH  (cytoplasm)
   Genes: ERG26 [YGL001C]
   Note: model.S(601,211) curated (PR #222)

9. C-3 sterol keto reductase (4-methylzymosterol), EC 1.1.1.270
   3-dehydro-4-methylzymosterol + H+ + NADPH → 4alpha-methylzymosterol + NADP(+)  (cytoplasm)
   Genes: ERG27 [YLR100W]

10. C-4 methyl sterol oxidase, EC 1.14.13.72
   4alpha-methylzymosterol + H+ + NADPH + oxygen → H2O + NADP(+) + zymosterol intermediate 1a  (cytoplasm)
   Genes: ERG25 [YGR060W]

11. C-3 sterol dehydrogenase, EC 1.1.1.170
   NADP(+) + zymosterol intermediate 1c → CO2 + NADPH + zymosterol intermediate 2  (cytoplasm)
   Genes: ERG26 [YGL001C]
   Evidence: PMID 22194828
   Note: model.S(601,210) curated (PR #222)

12. C-3 sterol keto reductase (zymosterol), EC 1.1.1.270
   H+ + NADPH + zymosterol intermediate 2 → NADP(+) + zymosterol  (cytoplasm)
   Genes: ERG27 [YLR100W]

13. S-adenosyl-methionine delta-24-sterol-c-methyltransferase, EC 2.1.1.41
   S-adenosyl-L-methionine + zymosterol → fecosterol + H+ + S-adenosyl-L-homocysteine  (cytoplasm)
   Genes: ERG6 [YML008C]

14. cholestenol delta-isomerase, lumped reaction
   oxygen + S-adenosyl-L-methionine + zymosterol → ergosta-5,7,22,24(28)-tetraen-3beta-ol + H+ + 2 H2O + S-adenosyl-L-homocysteine  (cytoplasm)

15. C-4 methyl sterol oxidase, EC 1.14.13.72
   H+ + NADPH + oxygen + zymosterol intermediate 1a → 2 H2O + NADP(+) + zymosterol intermediate 1b  (cytoplasm)
   Genes: ERG25 [YGR060W]

16. C-4 methyl sterol oxidase, EC 1.14.13.72
   NADPH + oxygen + zymosterol intermediate 1b → H2O + NADP(+) + zymosterol intermediate 1c  (cytoplasm)
   Genes: ERG25 [YGR060W]
   Evidence: PMID 22194828
   Note: model.S(601,216) curated (PR #222)

17. squalene epoxidase (NADP), EC 1.14.14.17
   H+ + NADPH + oxygen + squalene → (S)-2,3-epoxysqualene + H2O + NADP(+)  (endoplasmic reticulum)
   Genes: ERG1 [YGR175C]
   Evidence: PMID 10622712

18. squalene synthase, EC 2.5.1.21
   2 farnesyl diphosphate + H+ + NADPH → 2 diphosphate + NADP(+) + squalene  (cytoplasm)
   Genes: ERG9 [YHR190W]

19. UDP-glucose:ergosterol glucosyltransferase, EC 2.4.1.173
   ergosterol + UDP-D-glucose → ergosterol 3-beta-D-glucoside + H+ + UDP  (cytoplasm)
   Genes: ATG26 [YLR189C]
   Evidence: PMID 10224056

Genes: ARE1, ARE2, ERG24, ERG26, ERG27, ERG25, ERG4, ERG11, NCP1, ERG7, ERG6, ERG1, ERG9, ATG26

Subsystem: Steroid biosynthesis